411473.3 (emmamglass/ProbioticsAndWomensHealth): genome-scale metabolic model of Ruminococcus callidus ATCC 27760
File 411473.3.sbml in the GitHub repository emmamglass/ProbioticsAndWomensHealth.

The model has 915 reactions, 967 metabolites and 694 genes. Metabolites by compartment: cytosol 916, extracellular 51.
The model file names no subsystems; reactions are grouped by the subsystem or pathway that their identifiers have in BiGG, VMH, KEGG or MetaCyc, so a group may be only a fragment of its pathway.

Subsystems (reactions, genes):
- Reactions with no subsystem: 84, 124
- Purine metabolism: 67, 76
- Pyrimidine metabolism: 54, 43
- Exchange and demand reactions: 52, 0
- Transport: 46, 0
- Porphyrin and chlorophyll metabolism: 36, 38
- Fatty acid biosynthesis: 32, 17
- Cysteine and methionine metabolism: 26, 40
- Glycolysis / Gluconeogenesis: 25, 31
- Galactose metabolism: 20, 18
- Glycine, serine and threonine metabolism: 20, 26
- Arginine and proline metabolism: 20, 18
- Phenylalanine, tyrosine and tryptophan biosynthesis: 19, 22
- Metabolism of xenobiotics by cytochrome P450: 19, 1
- Valine, leucine and isoleucine biosynthesis: 16, 9
- Fructose and mannose metabolism: 16, 19
- Starch and sucrose metabolism: 16, 27
- Nicotinate and nicotinamide metabolism: 16, 18
- Pantothenate and CoA biosynthesis: 14, 14
- One carbon pool by folate: 14, 9
- Pentose phosphate pathway: 13, 12
- Lysine biosynthesis: 13, 20
- Alanine, aspartate and glutamate metabolism: 12, 25
- Terpenoid backbone biosynthesis: 12, 10
- Glycerophospholipid metabolism: 11, 10
- Pyruvate metabolism: 11, 14
- Riboflavin metabolism: 10, 12
- Histidine metabolism: 10, 12
- Folate biosynthesis: 10, 7
- Citrate cycle (TCA cycle): 9, 11
- Thiamine metabolism: 9, 10
- Amino sugar and nucleotide sugar metabolism: 9, 11
- Drug metabolism - other enzymes: 8, 9
- Propanoate metabolism: 8, 8
- Selenocompound metabolism: 7, 21
- Sulfur metabolism: 7, 8
- Glycerolipid metabolism: 7, 7
- Valine, leucine and isoleucine degradation: 7, 3
- Peptidoglycan biosynthesis: 6, 9
- Glucosinolate biosynthesis: 6, 1
- Ubiquinone and other terpenoid-quinone biosynthesis: 6, 5
- Glyoxylate and dicarboxylate metabolism: 6, 7
- Phenylalanine metabolism: 5, 7
- Vitamin B6 metabolism: 5, 3
- Methane metabolism: 5, 8
- Sphingolipid metabolism: 4, 7
- Glutathione metabolism: 4, 3
- Nitrogen metabolism: 4, 9
- Tryptophan metabolism: 4, 5
- Pentose and glucuronate interconversions: 4, 4
- Primary bile acid biosynthesis: 4, 1
- D-Glutamine and D-glutamate metabolism: 3, 3
- Lipopolysaccharide biosynthesis: 3, 3
- Butirosin and neomycin biosynthesis: 2, 2
- Cyanoamino acid metabolism: 2, 4
- Aminoacyl-tRNA biosynthesis: 2, 7
- Benzoate degradation: 2, 5
- molybdenum cofactor biosynthesis: 2, 4
- Streptomycin biosynthesis: 2, 3
- Chloroalkane and chloroalkene degradation: 2, 4
- Butanoate metabolism: 2, 2
- Aminobenzoate degradation: 2, 2
- Carbon fixation in photosynthetic organisms: 2, 3
- Taurine and hypotaurine metabolism: 2, 2
- D-Alanine metabolism: 2, 3
- beta-Alanine metabolism: 2, 2
- Naphthalene degradation: 2, 2
- Fatty Acid Degradation: 2, 3
- Tyrosine metabolism: 2, 3
- Biotin metabolism: 2, 2
- Steroid degradation: 2, 2
- Ether lipid metabolism: 1, 1
- glycerol degradation V: 1, 2
- beta-alanine biosynthesis II: 1, 1
- Ascorbate and aldarate metabolism: 1, 1
- Caprolactam degradation: 1, 3
- Biosynthesis of unsaturated fatty acids: 1, 4
- Phenylpropanoid biosynthesis: 1, 4
- lactose degradation II: 1, 4
- Drug metabolism - cytochrome P450: 1, 1
- Xylene degradation: 1, 1
- Glycosphingolipid biosynthesis - ganglio series: 1, 2
- Limonene and pinene degradation: 1, 2
- N-Glycan biosynthesis: 1, 3
- Steroid hormone biosynthesis: 1, 1
- Biosynthesis of ansamycins: 1, 2
- superpathway of seleno-compound metabolism: 1, 4
- Styrene degradation: 1, 1
- Phosphonate and phosphinate metabolism: 1, 1
- fructoselysine and psicoselysine degradation: 1, 1
- Biosynthesis of type II polyketide products: 1, 1
- L-methionine biosynthesis IV (archaea): 1, 0
- superpathway of phospholipid biosynthesis I (bacteria): 1, 0
- L-lysine biosynthesis I: 1, 0
- iron reduction and absorption: 1, 0
- nitrogen fixation I (ferredoxin): 1, 0

Biomass reaction Biomass Reaction: 0.4 Protein biosynthesis + 0.15 RNA transcription + 0.05 DNA replication + 0.05 Lipid + 0.2 Cofactor Pool + 20 H2O + 20 ATP => Biomass + 20 ADP + 20 Phosphate